Photobacterium profundum SS9 (ModelSEED/ProjectNotebooks): Terpenoid backbone biosynthesis
Organism: Photobacterium profundum SS9
13 reactions and 9 genes.
The model file names no subsystems; reactions are grouped by the subsystem or pathway that their identifiers have in BiGG, VMH, KEGG or MetaCyc, so a group may be only a fragment of its pathway.

reaction | equation | compartment | EC | gene rule | PMID
rxn04996: dimethyallyl diphosphate:NADP+ oxidoreductase | NADPH + 1-Hydroxy-2-methyl-2-butenyl 4-diphosphate + H+ → NADP + H2O + DMAPP | cytosol | 1.17.1.2 | peg_2823 | -
rxn01213: Dimethylallyl-diphosphate:isopentenyl-diphosphate | Isopentenyldiphosphate + DMAPP → Geranyldiphosphate + PPi | cytosol | 2.5.1.1 | peg_3033 | -
rxn01466: Geranyl-diphosphate:isopentenyl-diphosphate geranyltrans-transferase | Geranyldiphosphate + Isopentenyldiphosphate → Farnesyldiphosphate + PPi | cytosol | 2.5.1.10 | peg_3033 | -
rxn01486: trans,trans-Farnesyl-diphosphate:isopentenyl-diphosphate | Farnesyldiphosphate + Isopentenyldiphosphate → Geranylgeranyl diphosphate + PPi | cytosol | 2.5.1.29 | peg_3033 | -
rxn00830: Isopentenyl-diphosphate delta3-delta2-isomerase | Isopentenyldiphosphate ⇌ DMAPP | cytosol | 5.3.3.2 | peg_872 or peg_2698 | -
rxn04113: isopentenyl-diphosphate:NAD(P)+ oxidoreductase | NADPH + 1-Hydroxy-2-methyl-2-butenyl 4-diphosphate + H+ → NADP + H2O + Isopentenyldiphosphate | cytosol | 1.17.1.2 | peg_2823 | -
rxn04308: di-trans,poly-cis-Decaprenyl-diphosphate:isopentenyl-diphosphate | 7 Isopentenyldiphosphate + trans,trans,cis-Geranylgeranyl diphosphate → 7 PPi + Bactoprenyl diphosphate | cytosol | 2.5.1.31 | peg_5198 | -
rxn08756: 1-hydroxy-2-methyl-2-(E)-butenyl 4-diphosphate reductase (ipdp) | NADH + 1-Hydroxy-2-methyl-2-butenyl 4-diphosphate + H+ → NAD + H2O + Isopentenyldiphosphate | cytosol | 1.17.1.2 | peg_2823 | -
rxn03958: 1-Deoxy-D-xylulose-5-phosphate isomeroreductase | NADP + 2-C-methyl-D-erythritol4-phosphate ⇌ NADPH + 1-deoxy-D-xylulose5-phosphate + H+ | cytosol | 1.1.1.267 | peg_5196 | -
rxn08352: 1-hydroxy-2-methyl-2-(E)-butenyl 4-diphosphate reductase (dmpp) | NADH + 1-Hydroxy-2-methyl-2-butenyl 4-diphosphate + H+ → NAD + H2O + DMAPP | cytosol | 1.17.1.2 | peg_2823 | -
rxn03907: CTP: 2-C-Methyl-D-erythritol 4-phosphate cytidylyltransferase | CTP + 2-C-methyl-D-erythritol4-phosphate ⇌ 4--cytidine5-diphospho-2-C-methyl-D-erythritol + PPi | cytosol | 2.7.7.60 | peg_5302 | -
rxn03908: ATP: 4-(Cytidine 5'-diphospho)-2-C-methyl-D-erythritol | 4--cytidine5-diphospho-2-C-methyl-D-erythritol + ATP ⇌ ADP + 2-phospho-4--cytidine5-diphospho-2-C-methyl-D-erythritol | cytosol | 2.7.1.148 | peg_5113 | -
rxn03910: 2-Phospho-4-(cytidine 5'-diphospho)-2-C-methyl-D-erythritol | 2-phospho-4--cytidine5-diphospho-2-C-methyl-D-erythritol ⇌ CMP + 2-C-methyl-D-erythritol2-4-cyclodiphosphate | cytosol | 4.6.1.12 | peg_5301 | -